De Novo Triacylglycerol Biosynthesis TG(24:0/18:3(9Z,12Z,15Z)/22:4(7Z,10Z,13Z,16Z)) (SMP0020526, PW021401)

Organism: Homo sapiens
Category: Metabolic

Reactions
1. NADH + Dihydroxyacetone phosphate + Hydrogen Ion => NAD + Glycerol 3-phosphate; catalyst: Glycerol-3-phosphate dehydrogenase [NAD(+)], cytoplasmic (GPD1)
2. Tetracosanoyl-CoA + Glycerol 3-phosphate => Coenzyme A + LPA(24:0/0:0); catalyst: Glycerol-3-phosphate acyltransferase 1, mitochondrial (GPAM)
3. alpha-Linolenoyl-CoA + LPA(24:0/0:0) => Coenzyme A + PA(24:0/18:3(9Z,12Z,15Z)); catalyst: 1-acyl-sn-glycerol-3-phosphate acyltransferase alpha (AGPAT1)
4. Water + PA(24:0/18:3(9Z,12Z,15Z)) => DG(24:0/18:3(9Z,12Z,15Z)/0:0) + Phosphate; catalyst: Phosphatidate phosphatase LPIN1 (LPIN1)
5. DG(24:0/18:3(9Z,12Z,15Z)/0:0) + Adrenoyl-CoA => Coenzyme A + TG(24:0/18:3(9Z,12Z,15Z)/22:4(7Z,10Z,13Z,16Z)); catalyst: Diacylglycerol O-acyltransferase 1 (DGAT1)

Linked pathways
Glycolysis via Dihydroxyacetone phosphate

Proteins
Glycerol-3-phosphate acyltransferase 1, mitochondrial (GPAM, Q9HCL2); Glycerol-3-phosphate dehydrogenase [NAD(+)], cytoplasmic (GPD1, P21695); 1-acyl-sn-glycerol-3-phosphate acyltransferase alpha (AGPAT1, Q99943); Diacylglycerol O-acyltransferase 1 (DGAT1, O75907); Phosphatidate phosphatase LPIN1 (LPIN1, Q14693)

Metabolites
Adrenoyl-CoA; Coenzyme A; DG(24:0/18:3(9Z,12Z,15Z)/0:0); Dihydroxyacetone phosphate; Glycerol 3-phosphate; Hydrogen Ion; LPA(24:0/0:0); NAD; NADH; PA(24:0/18:3(9Z,12Z,15Z)); Phosphate; TG(24:0/18:3(9Z,12Z,15Z)/22:4(7Z,10Z,13Z,16Z)); Tetracosanoyl-CoA; Water; alpha-Linolenoyl-CoA

Description
A triglyceride (TG, triacylglycerol, TAG, or triacylglyceride) is an ester derived from glycerol and three fatty acids. Triglycerides are the main constituents of body fat in humans and other animals, as well as vegetable fat. They are also present in the blood to enable the bidirectional transference of adipose fat and blood glucose from the liver, and are a major component of human skin oils. (Wikipedia) De novo biosynthesis of triglycerides is also known as the phosphatidic acid pathway, and it is mainly associated with the liver and adipose tissue. All membrane-localized enzymes are coloured dark green in the image. First, dihydroxyacetone phosphate (or glycerone phosphate) from glycolysis is used by the cytosolic enzyme glycerol-3-phosphate dehydrogenase [NAD(+)] to synthesize sn-glycerol 3-phosphate. Second, the mitochondrial outer membrane enzyme glycerol-3-phosphate acyltransferase esterifies an acyl-group to the sn-1 position of sn-glycerol 3-phosphate to form 1-acyl-sn-glycerol 3-phosphate (lysophosphatidic acid or LPA). The next three steps are localized to the endoplasmic reticulum membrane. The enzyme 1-acyl-sn-glycerol-3-phosphate acyltransferase converts LPA into phosphatidic acid (1,2-diacyl-sn-glycerol 3-phosphate) by esterifying an acyl-group to the sn-2 position of the glycerol backbone. Next, magnesium-dependent phosphatidate phosphatase catalyzes the conversion of phosphatidic acid into diacylglycerol. Last, the enzyme diacylglycerol O-acyltransferase synthesizes triacylglycerol from diacylglycerol and a fatty acyl-CoA.

References
PMID 18238778, PMID 21873652, PMID 16214399, PMID 8944226, PMID 24549054, PMID 7772607, PMID 14702039, PMID 17974005